N-acetylglucosamine degradation I in an organism or community that the file does not name
Subsystem of GCA_900200035.1 (dienerlab/2026_strain_course), a genome-scale metabolic model of an organism or community that the file does not name. It holds 4 reactions and 2 genes.

1. N-Acetyl-D-glucosamine-6-phosphate amidohydrolase (rxn01484_c0), EC 3.5.1.25
   H2O + N-Acetyl-D-glucosamine 6-phosphate → Acetate + D-Glucosamine phosphate  (cytosol)
   Genes: FZTC01000015_1_620

2. N-Acetyl-D-galactosamine 6-phosphate amidohydrolase (rxn03504_c0), EC 3.5.1.25
   H2O + N-Acetyl-D-galactosamine 6-phosphate ⇌ Acetate + D-Galactosamine 6-phosphate  (cytosol)
   Genes: FZTC01000015_1_620

3. D-glucosamine-6-phosphate aminohydrolase (ketol isomerizing) (rxn00552_c0), EC 3.5.99.6
   H2O + D-Glucosamine phosphate → NH3 + D-fructose-6-phosphate  (cytosol)
   Genes: FZTC01000015_1_621

4. D-glucosamine-6-phosphate aminohydrolase (ketol isomerizing) (rxn15061_c0), EC 3.5.99.6
   H2O + D-Glucosamine phosphate → NH3 + 6-O-phosphonato-beta-D-fructofuranose  (cytosol)
   Genes: FZTC01000015_1_621